Model Exported from COBRA Toolbox (jzavorskas/GCB_Diatom): Oxidative phosphorylation
Organism: an organism or community that the file does not name
28 reactions and 48 genes.

- 3 ADP [vegetative cytoplasm] + 3 Phosphate [vegetative cytoplasm] + 14 H+ [vegetative lumen] -> 3 H2O [vegetative cytoplasm] + 3 ATP [vegetative cytoplasm] + 11 H+ [vegetative cytoplasm]. ATP synthetase(u), encoded by (A3776_RS10860 or A3776_RS13440) and (A3776_RS10820 or A3776_RS10980) and (A3776_RS10975 or A3776_RS10825) and A3776_RS13435 and A3776_RS13445 and (A3776_RS13450 or A3776_RS13455) and A3776_RS13460.
- 3 ADP [vegetative cytoplasm] + 3 Phosphate [vegetative cytoplasm] + 14 H+ [vegetative periplasm] -> 3 H2O [vegetative cytoplasm] + 3 ATP [vegetative cytoplasm] + 11 H+ [vegetative cytoplasm]. ATP synthase (four protons for one ATP) (periplasm), encoded by (A3776_RS10860 or A3776_RS13440) and (A3776_RS10820 or A3776_RS10980) and (A3776_RS10975 or A3776_RS10825) and A3776_RS13435 and A3776_RS13445 and (A3776_RS13450 or A3776_RS13455) and A3776_RS13460.
- 0.5 O2 [vegetative cytoplasm] + 4 H+ [vegetative cytoplasm] + 2 Reduced plastocyanin [vegetative lumen] -> H2O [vegetative cytoplasm] + 2 H+ [vegetative lumen] + 2 Oxidized plastocyanin [vegetative lumen]. cytochrome c oxidase, synechocystis (2 protons), encoded by A3776_RS02440 and A3776_RS02435 and A3776_RS02445.
- 0.5 O2 [vegetative periplasm] + 4 H+ [vegetative cytoplasm] + 2 Reduced plastocyanin [vegetative periplasm] -> H2O [vegetative periplasm] + 2 H+ [vegetative periplasm] + 2 Oxidized plastocyanin [vegetative periplasm]. cytochrome c oxidase, synechocystis (2 protons periplasm), encoded by A3776_RS02440 and A3776_RS02435 and A3776_RS02445.
- 0.5 O2 [vegetative cytoplasm] + 4 H+ [vegetative cytoplasm] + 2 Ferrocytochrome c6 [vegetative lumen] -> H2O [vegetative cytoplasm] + 2 H+ [vegetative lumen] + 2 Ferricytochrome c6 [vegetative lumen]. cytochrome c oxidase, synechocystis (2 protons), encoded by A3776_RS02440 and A3776_RS02435 and A3776_RS02445.
- 0.5 O2 [vegetative periplasm] + 4 H+ [vegetative cytoplasm] + 2 Ferrocytochrome c6 [vegetative periplasm] -> H2O [vegetative periplasm] + 2 H+ [vegetative periplasm] + 2 Ferricytochrome c6 [vegetative periplasm]. cytochrome c oxidase, synechocystis (2 protons), encoded by A3776_RS02440 and A3776_RS02435 and A3776_RS02445.
- NADPH [vegetative cytoplasm] + 4 H+ [vegetative cytoplasm] + Plastoquinone A [vegetative lumen] -> NADP [vegetative cytoplasm] + 3 H+ [vegetative lumen] + Plastoquinol-9 [vegetative lumen]. NAD(P)H dehydrogenase (plastoquinone-8 & 3 protons) (tilacoide), encoded by A3776_RS06230 and A3776_RS16180 and A3776_RS20905 and A3776_RS06215 and A3776_RS06220 and A3776_RS19180 and (A3776_RS06225 or A3776_RS21975) and A3776_RS20895 and A3776_RS20900 and A3776_RS08395 and A3776_RS11390 and A3776_RS03245 and A3776_RS09810 and A3776_RS09805 and A3776_RS09800 and (A3776_RS08060 or A3776_RS10415 or A3776_RS22280) and (A3776_RS03760 or A3776_RS08065 or A3776_RS18720).
- NADH [vegetative cytoplasm] + 4 H+ [vegetative cytoplasm] + Plastoquinone A [vegetative lumen] -> NAD [vegetative cytoplasm] + 3 H+ [vegetative lumen] + Plastoquinol-9 [vegetative lumen]. NAD(P)H dehydrogenase (plastoquinone-8 & 3 protons) (tilacoide), encoded by A3776_RS06230 and A3776_RS16180 and A3776_RS20905 and A3776_RS06215 and A3776_RS06220 and A3776_RS19180 and (A3776_RS06225 or A3776_RS21975) and A3776_RS20895 and A3776_RS20900 and A3776_RS08395 and A3776_RS11390 and A3776_RS03245 and A3776_RS09810 and A3776_RS09805 and A3776_RS09800 and (A3776_RS08060 or A3776_RS10415 or A3776_RS22280) and (A3776_RS03760 or A3776_RS08065 or A3776_RS18720).
- NADH [vegetative cytoplasm] + H+ [vegetative cytoplasm] + Plastoquinone A [vegetative lumen] -> NAD [vegetative cytoplasm] + Plastoquinol-9 [vegetative lumen]. NADH dehydrogenase 2 (plastoquinone-8) (tilacoide), encoded by A3776_RS17150 or A3776_RS17155.
- H2O + PPi -> 2 Phosphate + H+ in the vegetative cytoplasm. diphosphate phosphohydrolase (EC 3.6.1.1), encoded by A3776_RS00620.
- ATP + PPi <-> ADP + Triphosphate in the vegetative cytoplasm. polyphosphate kinase (EC 2.7.4.1), encoded by A3776_RS11280.
- 3 ADP [heterocyst cytoplasm] + 3 Phosphate [heterocyst cytoplasm] + 14 H+ [heterocyst lumen] -> 3 H2O [heterocyst cytoplasm] + 3 ATP [heterocyst cytoplasm] + 11 H+ [heterocyst cytoplasm]. ATP synthetase(u), encoded by (A3776_RS10860 or A3776_RS13440) and (A3776_RS10820 or A3776_RS10980) and (A3776_RS10975 or A3776_RS10825) and A3776_RS13435 and A3776_RS13445 and (A3776_RS13450 or A3776_RS13455) and A3776_RS13460.
- 3 ADP [heterocyst cytoplasm] + 3 Phosphate [heterocyst cytoplasm] + 14 H+ [heterocyst periplasm] -> 3 H2O [heterocyst cytoplasm] + 3 ATP [heterocyst cytoplasm] + 11 H+ [heterocyst cytoplasm]. ATP synthase (four protons for one ATP) (periplasm), encoded by (A3776_RS10860 or A3776_RS13440) and (A3776_RS10820 or A3776_RS10980) and (A3776_RS10975 or A3776_RS10825) and A3776_RS13435 and A3776_RS13445 and (A3776_RS13450 or A3776_RS13455) and A3776_RS13460.
- 4 H+ [heterocyst cytoplasm] + 2 Reduced plastocyanin [heterocyst lumen] + 0.5 O2 [heterocyst cytoplasm] -> H2O [heterocyst cytoplasm] + 2 H+ [heterocyst lumen] + 2 Oxidized plastocyanin [heterocyst lumen]. cytochrome c oxidase, synechocystis (2 protons), encoded by (A3776_RS05890 or A3776_RS22930) and (A3776_RS05895 or A3776_RS22935) and (A3776_RS05885 or A3776_RS22925).
- 4 H+ [heterocyst cytoplasm] + 2 Reduced plastocyanin [heterocyst periplasm] + 0.5 O2 [heterocyst periplasm] -> 2 H+ [heterocyst periplasm] + 2 Oxidized plastocyanin [heterocyst periplasm] + H2O [heterocyst periplasm]. cytochrome c oxidase, synechocystis (2 protons periplasm), encoded by (A3776_RS05890 or A3776_RS22930) and (A3776_RS05895 or A3776_RS22935) and (A3776_RS05885 or A3776_RS22925).
- 4 H+ [heterocyst cytoplasm] + 2 Ferrocytochrome c6 [heterocyst lumen] + 0.5 O2 [heterocyst cytoplasm] -> H2O [heterocyst cytoplasm] + 2 H+ [heterocyst lumen] + 2 Ferricytochrome c6 [heterocyst lumen]. cytochrome c oxidase, synechocystis (2 protons), encoded by (A3776_RS05890 or A3776_RS22930) and (A3776_RS05895 or A3776_RS22935) and (A3776_RS05885 or A3776_RS22925).
- 4 H+ [heterocyst cytoplasm] + 2 Ferrocytochrome c6 [heterocyst periplasm] + 0.5 O2 [heterocyst periplasm] -> 2 H+ [heterocyst periplasm] + 2 Ferricytochrome c6 [heterocyst periplasm] + H2O [heterocyst periplasm]. cytochrome c oxidase, synechocystis (2 protons), encoded by (A3776_RS05890 or A3776_RS22930) and (A3776_RS05895 or A3776_RS22935) and (A3776_RS05885 or A3776_RS22925).
- 4 H+ [heterocyst cytoplasm] + Plastoquinone A [heterocyst lumen] + NADPH [heterocyst cytoplasm] -> 3 H+ [heterocyst lumen] + Plastoquinol-9 [heterocyst lumen] + NADP [heterocyst cytoplasm]. NAD(P)H dehydrogenase (plastoquinone-8 & 3 protons) (tilacoide), encoded by A3776_RS06230 and A3776_RS16180 and A3776_RS20905 and A3776_RS06215 and A3776_RS06220 and A3776_RS19180 and (A3776_RS06225 or A3776_RS21975) and A3776_RS20895 and A3776_RS20900 and A3776_RS08395 and A3776_RS11390 and A3776_RS03245 and A3776_RS09810 and A3776_RS09805 and A3776_RS09800 and (A3776_RS08060 or A3776_RS10415 or A3776_RS22280) and (A3776_RS03760 or A3776_RS08065 or A3776_RS18720).
- 4 H+ [heterocyst cytoplasm] + Plastoquinone A [heterocyst lumen] + NADH [heterocyst cytoplasm] -> 3 H+ [heterocyst lumen] + Plastoquinol-9 [heterocyst lumen] + NAD [heterocyst cytoplasm]. NAD(P)H dehydrogenase (plastoquinone-8 & 3 protons) (tilacoide), encoded by A3776_RS06230 and A3776_RS16180 and A3776_RS20905 and A3776_RS06215 and A3776_RS06220 and A3776_RS19180 and (A3776_RS06225 or A3776_RS21975) and A3776_RS20895 and A3776_RS20900 and A3776_RS08395 and A3776_RS11390 and A3776_RS03245 and A3776_RS09810 and A3776_RS09805 and A3776_RS09800 and (A3776_RS08060 or A3776_RS10415 or A3776_RS22280) and (A3776_RS03760 or A3776_RS08065 or A3776_RS18720).
- H+ [heterocyst cytoplasm] + Plastoquinone A [heterocyst lumen] + NADH [heterocyst cytoplasm] -> Plastoquinol-9 [heterocyst lumen] + NAD [heterocyst cytoplasm]. NADH dehydrogenase 2 (plastoquinone-8) (tilacoide), encoded by A3776_RS17150 or A3776_RS17155.
- H2O + PPi -> 2 Phosphate + H+ in the heterocyst cytoplasm. diphosphate phosphohydrolase (EC 3.6.1.1), encoded by A3776_RS00620.
- ATP + PPi <-> ADP + Triphosphate in the heterocyst cytoplasm. polyphosphate kinase (EC 2.7.4.1), encoded by A3776_RS11280.
- NADPH [vegetative cytoplasm] + 4 H+ [vegetative cytoplasm] + Plastoquinone A [vegetative periplasm] -> NADP [vegetative cytoplasm] + 3 H+ [vegetative periplasm] + Plastoquinol-9 [vegetative periplasm]. NAD(P)H dehydrogenase (plastoquinone-8 & 3 protons) (periplasm), encoded by A3776_RS06230 and A3776_RS16180 and A3776_RS20905 and A3776_RS06215 and A3776_RS06220 and A3776_RS19180 and (A3776_RS06225 or A3776_RS21975) and A3776_RS20895 and A3776_RS20900 and A3776_RS08395 and A3776_RS11390 and A3776_RS03245 and A3776_RS09810 and A3776_RS09805 and A3776_RS09800 and (A3776_RS08060 or A3776_RS10415 or A3776_RS22280) and (A3776_RS03760 or A3776_RS08065 or A3776_RS18720).
- 0.5 O2 + Plastoquinol-9 -> H2O + Plastoquinone A in the vegetative periplasm. CYTBDpp, encoded by A3776_RS02530 and A3776_RS02525.
- NADH [vegetative cytoplasm] + 4 H+ [vegetative cytoplasm] + Plastoquinone A [vegetative periplasm] -> NAD [vegetative cytoplasm] + 3 H+ [vegetative periplasm] + Plastoquinol-9 [vegetative periplasm]. NAD(P)H dehydrogenase (plastoquinone-8 & 3 protons) (periplasm), encoded by A3776_RS06230 and A3776_RS16180 and A3776_RS20905 and A3776_RS06215 and A3776_RS06220 and A3776_RS19180 and (A3776_RS06225 or A3776_RS21975) and A3776_RS20895 and A3776_RS20900 and A3776_RS08395 and A3776_RS11390 and A3776_RS03245 and A3776_RS09810 and A3776_RS09805 and A3776_RS09800 and (A3776_RS08060 or A3776_RS10415 or A3776_RS22280) and (A3776_RS03760 or A3776_RS08065 or A3776_RS18720).
- 4 H+ [heterocyst cytoplasm] + Plastoquinone A [heterocyst periplasm] + NADPH [heterocyst cytoplasm] -> 3 H+ [heterocyst periplasm] + Plastoquinol-9 [heterocyst periplasm] + NADP [heterocyst cytoplasm]. NAD(P)H dehydrogenase (plastoquinone-8 & 3 protons) (periplasm), encoded by A3776_RS06230 and A3776_RS16180 and A3776_RS20905 and A3776_RS06215 and A3776_RS06220 and A3776_RS19180 and (A3776_RS06225 or A3776_RS21975) and A3776_RS20895 and A3776_RS20900 and A3776_RS08395 and A3776_RS11390 and A3776_RS03245 and A3776_RS09810 and A3776_RS09805 and A3776_RS09800 and (A3776_RS08060 or A3776_RS10415 or A3776_RS22280) and (A3776_RS03760 or A3776_RS08065 or A3776_RS18720).
- Plastoquinol-9 + 0.5 O2 -> Plastoquinone A + H2O in the heterocyst periplasm. CYTBDpp, encoded by A3776_RS02530 and A3776_RS02525.
- 4 H+ [heterocyst cytoplasm] + Plastoquinone A [heterocyst periplasm] + NADH [heterocyst cytoplasm] -> 3 H+ [heterocyst periplasm] + Plastoquinol-9 [heterocyst periplasm] + NAD [heterocyst cytoplasm]. NAD(P)H dehydrogenase (plastoquinone-8 & 3 protons) (periplasm), encoded by A3776_RS06230 and A3776_RS16180 and A3776_RS20905 and A3776_RS06215 and A3776_RS06220 and A3776_RS19180 and (A3776_RS06225 or A3776_RS21975) and A3776_RS20895 and A3776_RS20900 and A3776_RS08395 and A3776_RS11390 and A3776_RS03245 and A3776_RS09810 and A3776_RS09805 and A3776_RS09800 and (A3776_RS08060 or A3776_RS10415 or A3776_RS22280) and (A3776_RS03760 or A3776_RS08065 or A3776_RS18720).